One subsystem of AGORA2 Salmonella enterica subsp enterica serovar Newport str CVM 19447, a genome-scale metabolic model of Salmonella enterica subsp enterica serovar Newport str CVM 19447, version 2.01: 30 reactions and 32 genes.

reaction | equation | compartment | EC | gene rule | PMID
3-deoxy-D-manno-octulosonic-acid 8-phosphate synthease, reversible | D-Arabinose 5-phosphate + Water + Phosphoenolpyruvate <=> 3-Deoxy-D-manno-octulosonate 8-phosphate + hydrogenphosphate | cytosol | 2.5.1.55 | SEEN447_RS33375 | -
3-deoxy-manno-octulosonate-8-phosphatase | Water + 3-Deoxy-D-manno-octulosonate 8-phosphate => 3-Deoxy-D-manno-2-octulosonate + hydrogenphosphate | cytosol | 3.1.3.45 | SEEN447_RS32265 | -
3-deoxy-manno-octulosonate cytidylyltransferase | CTP + 3-Deoxy-D-manno-2-octulosonate => CMP-3-deoxy-D-manno-octulosonate + Diphosphate | cytosol | 2.7.7.38 | (SEEN447_RS35825 or WP_000011576.1) or (SEEN447_RS24625 or WP_000922422.1) | -
3-deoxy-D-manno-octulosonic acid transferase | CMP-3-deoxy-D-manno-octulosonate + KDO-lipid IV(A) <=> CMP + proton + KDO(2)-lipid IV(A) | cytosol | 2.4.99.13 | - | -
Endotoxin Synthesis (lauroyl transferase) | Dodecanoyl-ACP (n-C12:0ACP) + KDO(2)-lipid IV(A) => acyl carrier protein + KDO(2)-lipid IV(A) with laurate | cytosol | 2.3.1.- | SEEN447_RS26600 or SEEN447_RS33970 or SEEN447_RS36630 or WP_000163973.1 | -
Endotoxin Synthesis (myristoyl transferase) | KDO(2)-lipid IV(A) with laurate + Myristoyl-ACP (n-C14:0ACP) => acyl carrier protein + KDO(2)-lipid (A) | cytosol | 2.3.1.- | WP_000448401.1 | -
heptosyltransferase I (LPS core synthesis) | ADP-L-glycero-D-manno-heptose + KDO(2)-lipid (A) => ADP + proton + heptosyl-kdo2-lipidA | cytosol | 2.4.1.- | SEEN447_RS40190 | -
heptosyltransferase II (LPS core synthesis) | ADP-L-glycero-D-manno-heptose + heptosyl-kdo2-lipidA => ADP + proton + heptosyl-heptosyl-kdo2-lipidA | cytosol | 2.4.1.- | SEEN447_RS40185 | -
LPS heptose kinase I (LPS core synthesis) | ATP + heptosyl-heptosyl-kdo2-lipidA => ADP + proton + phospho-heptosyl-heptosyl-kdo2-lipidA | cytosol | 2.7.1.166 | SEEN447_RS40235 | -
heptosyltransferase III (LPS core synthesis) | ADP-L-glycero-D-manno-heptose + phospho-heptosyl-heptosyl-kdo2-lipidA => ADP + proton + heptosyl-phospho-heptosyl-heptosyl-kdo2-lipidA | cytosol | 2.4.1.- | SEEN447_RS40245 | -
LPS heptose kinase II (LPS core synthesis) | ATP + heptosyl-phospho-heptosyl-heptosyl-kdo2-lipidA => ADP + proton + phospho-heptosyl-phospho-heptosyl-heptosyl-kdo2-lipidA | cytosol | 2.7.1.167 | SEEN447_RS40210 | -
3-deoxy-D-manno-octulosonic acid transferase III (LPS core biosynthesis) | CMP-3-deoxy-D-manno-octulosonate + phospho-heptosyl-phospho-heptosyl-heptosyl-kdo2-lipidA => CMP + proton + kdo-phospho-heptosyl-phospho-heptosyl-heptosyl-kdo2-lipidA | cytosol | 2.4.99.12 | SEEN447_RS40205 | -
rhamnosyltransferase I (LPS core biosynthesis) | dTDP-L-rhamnose + kdo-phospho-heptosyl-phospho-heptosyl-heptosyl-kdo2-lipidA => dTDP + proton + inner core oligosaccharide lipid A (E coli) | cytosol | 2.4.1.- | - | -
glucosyltransferase I (LPS core synthesis) | inner core oligosaccharide lipid A (E coli) + UDPglucose => glucosyl-inner core oligosaccharide lipid A + proton + UDP | cytosol | 2.4.1.- | SEEN447_RS40240 | -
galactosyltransferase I (LPS core synthesis) | glucosyl-inner core oligosaccharide lipid A + UDPglucose => galactosyl-glucosyl-inner core oligosaccharide lipid A + proton + UDP | cytosol | 2.4.1.- | SEEN447_RS40225 | -
glucosyltransferase II (LPS core synthesis) | galactosyl-glucosyl-inner core oligosaccharide lipid A + UDPglucose => glucosyl-galactosyl-glucosyl-inner core oligosaccharide lipid A + proton + UDP | cytosol | 2.4.1.- | - | -
glucosyltransferase III (LPS core synthesis) | glucosyl-galactosyl-glucosyl-inner core oligosaccharide lipid A + UDPglucose => glucosyl-glucosyl-galactosyl-glucosyl-inner core oligosaccharide lipid A + proton + UDP | cytosol | 2.4.1.- | - | -
heptosyltransferase IV (LPS core synthesis) | ADP-L-glycero-D-manno-heptose + glucosyl-glucosyl-galactosyl-glucosyl-inner core oligosaccharide lipid A => ADP + core oligosaccharide lipid A + proton | cytosol | 2.4.1.56 | SEEN447_RS40200 | -
3-deoxy-D-manno-octulosonic acid transferase | CMP-3-deoxy-D-manno-octulosonate + 2,3,23-Tetrakis(beta-hydroxymyristoyl)-D-glucosaminyl-1,6-beta-D-glucosamine 1,4-bisphosphate => CMP + proton + KDO-lipid IV(A) | cytosol | 2.4.99.12 | - | -
sedoheptulose 7-phosphate isomerase (reversible) | Sedoheptulose 7-phosphate <=> D-Glycero-D-manno-heptose 7-phosphate | cytosol | 5.3.1.- | - | -
D-glycero-D-manno-heptose 7-phosphate kinase | ATP + D-Glycero-D-manno-heptose 7-phosphate => ADP + D-Glycero-D-manno-heptose 1,7-bisphosphate + proton | cytosol | 2.7.1.167, 2.7.7.70 | - | -
D-glycero-D-manno-heptose 1,7-bisphosphate phosphatase | D-Glycero-D-manno-heptose 1,7-bisphosphate + Water => D-Glycero-D-manno-heptose 1-phosphate + hydrogenphosphate | cytosol | 3.1.3.82, 3.1.3.83 | SEEN447_RS24495 | -
D-glycero-D-manno-hepose 1-phosphate adenyltransferase | ATP + D-Glycero-D-manno-heptose 1-phosphate + proton => ADP-D-glycero-D-manno-heptose + Diphosphate | cytosol | 2.7.1.167, 2.7.7.70 | - | -
ADP-D-glycero-D-manno-heptose epimerase | ADP-D-glycero-D-manno-heptose => ADP-L-glycero-D-manno-heptose | cytosol | 5.1.3.20 | SEEN447_RS40180 or WP_000525756.1 | -
dTDP-4-dehydrorhamnose reductase, reversible | dTDP-4-dehydro-6-deoxy-L-mannose(2-) + proton + Nicotinamide adenine dinucleotide phosphate - reduced <=> dTDP-L-rhamnose + Nicotinamide adenine dinucleotide phosphate | cytosol | 1.1.1.133 | SEEN447_RS34685 or SEEN447_RS34685 | -
UDP-3-O-acetylglucosamine deacetylase | Water + UDP-3-O-(3-hydroxytetradecanoyl)-N-acetylglucosamine => Acetate + UDP-3-O-(3-hydroxytetradecanoyl)-D-glucosamine | cytosol | 3.5.1.108 | SEEN447_RS26335 or WP_000595487.1 | -
UDP-3-O-(3-hydroxymyristoyl)glucosamine acyltransferase | (R)-3-Hydroxytetradecanoyl-[acyl-carrier protein] + UDP-3-O-(3-hydroxytetradecanoyl)-D-glucosamine => acyl carrier protein + proton + UDP-2,3-bis(3-hydroxytetradecanoyl)glucosamine | cytosol | 2.3.1.191 | SEEN447_RS24605 | -
Lipid A disaccaride synthase | 2,3-Bis(3-hydroxytetradecanoyl)-beta-D-glucosaminyl 1-phosphate + UDP-2,3-bis(3-hydroxytetradecanoyl)glucosamine => proton + Lipid A Disaccharide + UDP | cytosol | 2.4.1.182 | WP_000741216.1 or SEEN447_RS24590 | -
Tetraacyldisaccharide 4kinase | ATP + Lipid A Disaccharide => ADP + proton + 2,3,23-Tetrakis(beta-hydroxymyristoyl)-D-glucosaminyl-1,6-beta-D-glucosamine 1,4-bisphosphate | cytosol | 2.7.1.130 | WP_000561677.1 or SEEN447_RS35810 | -
UDP-sugar hydrolase | Water + UDP-2,3-bis(3-hydroxytetradecanoyl)glucosamine => 2 proton + 2,3-Bis(3-hydroxytetradecanoyl)-beta-D-glucosaminyl 1-phosphate + UMP | cytosol | 3.6.1.45 | SEEN447_RS28580 | -

Subsystem: Lipopolysaccharide biosynthesis